# Nucleotide excision repair - Streptococcus thermophilus ASCC 1275
KEGG pathway sthe03420
Organism: Streptococcus thermophilus ASCC 1275 (Prokaryotes > Bacteria > Bacilli > Streptococcus)
The steps and any description are KEGG's general ones. This genome's genes are matched to them by orthology.
Only part of this genome's gene assignments is listed here.
Class: Genetic Information Processing > Replication and repair

Genes:
T303_08600: DNA ligase (NAD+) [K01972; EC 6.5.1.2]
T303_09635: DNA polymerase I [K02335; EC 2.7.7.7]
T303_05965: ATP-dependent DNA helicase UvrD/PcrA/SRS2 [K03657; EC 5.6.2.4]
uvrA (T303_09565): excinuclease ABC subunit A [K03701]
T303_08315: excinuclease ABC subunit B [K03702]
T303_07450: excinuclease ABC subunit C [K03703]
T303_01120: transcription-repair coupling factor (superfamily II helicase) [K03723; EC 5.6.2.4]
